Cardiolipin Biosynthesis CL(16:0/17:0/i-21:0/22:0) (PW307632)

Organism: Mus musculus
Category: Metabolic
Propagated by homology from PW225668

Description
Cardiolipin (CL) is an important component of the inner mitochondrial membrane where it constitutes about 20% of the total lipid composition. It is essential for the optimal function of numerous enzymes that are involved in mitochondrial energy metabolism (Wikipedia). Cardiolipin biosynthesis occurs mainly in the mitochondria, but there also exists an alternative synthesis route for CDP-diacylglycerol that takes place in the endoplasmic reticulum. This second route may supplement this pathway. All membrane-localized enzymes are coloured dark green in the image. First, dihydroxyacetone phosphate (or glycerone phosphate) from glycolysis is used by the cytosolic enzyme glycerol-3-phosphate dehydrogenase [NAD(+)] to synthesize sn-glycerol 3-phosphate. Second, the mitochondrial outer membrane enzyme glycerol-3-phosphate acyltransferase esterifies an acyl-group to the sn-1 position of sn-glycerol 3-phosphate to form 1-acyl-sn-glycerol 3-phosphate (lysophosphatidic acid or LPA). Third, the enzyme 1-acyl-sn-glycerol-3-phosphate acyltransferase converts LPA into phosphatidic acid (PA or 1,2-diacyl-sn-glycerol 3-phosphate) by esterifying an acyl-group to the sn-2 position of the glycerol backbone. PA is then transferred to the inner mitochondrial membrane to continue cardiolipin synthesis. Fourth, magnesium-dependent phosphatidate cytidylyltransferase catalyzes the conversion of PA into CDP-diacylglycerol. Fifth, CDP-diacylglycerol--glycerol-3-phosphate 3-phosphatidyltransferase synthesizes phosphatidylglycerophosphate (PGP). Sixth, phosphatidylglycerophosphatase and protein-tyrosine phosphatase dephosphorylates PGP to form phosphatidylglycerol (PG). Last, cardiolipin synthase catalyzes the synthesis of cardiolipin by transferring a phosphatidyl group from a second CDP-diacylglycerol to PG. It requires a divalent metal cation cofactor.

Reactions among these elements
1. Dihydroxyacetone phosphate + NADH => Glycerol 3-phosphate + NAD; catalyst: Glycerol-3-phosphate dehydrogenase [NAD(+)], cytoplasmic (Gpd1)

Proteins
Glycerol-3-phosphate dehydrogenase [NAD(+)], cytoplasmic (Gpd1, P13707); Glycerol-3-phosphate dehydrogenase [NAD(+)], cytoplasmic (Gpd1, Q5DTS5); 1-Acyl-sn-glycerol-3-phosphate acyltransferase epsilon (Agpat5, Q9D1E8); 1-acyl-sn-glycerol-3-phosphate acyltransferase epsilon (Agpat5, Q8CGN6); Phosphatidate cytidylyltransferase 2 (Cds2, Q99L43); Phosphatidate cytidylyltransferase 2 (Cds2, Q6NSU1); CDP-diacylglycerol--glycerol-3-phosphate 3-phosphatidyltransferase, mitochondrial (Pgs1, Q8BHF7); CDP-diacylglycerol--glycerol-3-phosphate 3-phosphatidyltransferase, mitochondrial (Pgs1, Q8R4R7); Phosphatidylglycerophosphatase and protein-tyrosine phosphatase 1 (Ptpmt1, Q66GT5); Phosphatidylglycerophosphatase and protein-tyrosine phosphatase 1 (Ptpmt1, Q9D622); Glycerol-3-phosphate acyltransferase

Genes in the diagram
Gpam

Metabolites
Coenzyme A; Cytidine monophosphate; Cytidine triphosphate; Dihydroxyacetone phosphate; Glycerol 3-phosphate; Heptadecanoyl-CoA; Hydrogen Ion; LysoPA(16:0/0:0); NAD; NADH; PG(16:0/16:0); PGP(16:0/17:0); Phosphate; Pyrophosphate; Water